One subsystem of rk_C_griseus (natJimenez/eukaryo_methods), a genome-scale metabolic model of an organism or community that the file does not name: 8 reactions and 17 genes.
The model file names no subsystems; reactions are grouped by the subsystem or pathway that their identifiers have in BiGG, VMH, KEGG or MetaCyc, so a group may be only a fragment of its pathway.

reaction | equation | compartment | EC | gene rule | PMID
Chondroitin-D-glucuronate 5-epimerase | Chondroitin <-> Dermatan | system | 5.1.3.19 | EGV93849.1 or EGV99783.1 | -
MNXR149415 | [Protein]-L-serine + UDP-D-xylose (G10613) <-> G00154 + UDP (G10619) | system | 2.4.2.26, 2.4.2.63 | EGW12901.1 or EGW08286.1 or EGW11863.1 | -
MNXR109950 | G00154 + UDP-D-galactose <-> G00155 + UDP (G10619) | system | 2.4.1.133 | EGV96466.1 | -
MNXR144936 | G00155 + UDP-D-galactose <-> G00156 + UDP (G10619) | system | 2.4.1.134 | EGW07774.1 | -
MNXR148838 | G00156 + UDP-D-glucuronate <-> G00157 + UDP (G10619) | system | 2.4.1.135 | EGW07413.1 or EGV92757.1 | -
MNXR109951 | G00157 + UDP-N-acetyl-D-galactosamine (G10611) <-> G00158 + UDP (G10619) | system | 2.4.1.174 | EGV97756.1 or EGW04594.1 or EGW08327.1 | -
MNXR109953 | G00158 + UDP-D-glucuronate <-> G00159 + UDP (G10619) | system | 2.4.1.226 | EGV99422.1 or EGW06558.1 or EGV91779.1 or EGW07808.1 or EGV99421.1 | -
MNXR109954 | G00159 + UDP-N-acetyl-D-galactosamine (G10611) <-> G00160 + UDP (G10619) | system | 2.4.1.175 | EGV99422.1 or EGW06558.1 or EGV91779.1 or EGW07808.1 or EGV99421.1 | -

Genes: EGV93849.1, EGV99783.1, EGW12901.1, EGW08286.1, EGW11863.1, EGV96466.1, EGW07774.1, EGW07413.1, EGV92757.1, EGV97756.1, EGW04594.1, EGW08327.1, EGV99422.1, EGW06558.1, EGV91779.1, EGW07808.1, EGV99421.1

Subsystem: Glycosaminoglycan biosynthesis - chondroitin sulfate / dermatan sulfate